Lactobacillus brevis strain BSO 310 (Tjmoutinho/Lactobacillus): Arginine and proline metabolism
Organism: Levilactobacillus brevis
14 reactions and 14 genes.
The model file names no subsystems; reactions are grouped by the subsystem or pathway that their identifiers have in BiGG, VMH, KEGG or MetaCyc, so a group may be only a fragment of its pathway.

1. Creatinine iminohydrolase (rxn02090_c), EC 3.5.4.1, 3.5.4.21
   H2O + H+ + Creatinine <-> NH3 + N-Methylhydantoin  (cytosol)
   Genes: 1580__SBML_DOTZSBML_DOT__peg_._1749

2. 1-Pyrroline-4-hydroxy-2-carboxylate aminohydrolase (decyclizing) (rxn01635_c), EC 3.5.4.22
   NH3 + 2,5-Dioxopentanoate -> H2O + H+ + 1-Pyrroline-4-hydroxy-2-carboxylate  (cytosol)
   Genes: 1580__SBML_DOTZSBML_DOT__peg_._1747

3. L-glutamate 5-semialdehyde dehydratase (spontaneous) (rxn02374_c)
   L-Glutamate5-semialdehyde -> H2O + H+ + 1-Pyrroline-5-carboxylate  (cytosol)

4. L-Proline:NADP+ 5-oxidoreductase (rxn00931_c), EC 1.5.1.2
   NADP + L-Proline <-> NADPH + 2 H+ + 1-Pyrroline-5-carboxylate  (cytosol)
   Genes: 1580__SBML_DOTZSBML_DOT__peg_._888

5. L-Proline:NAD+ 5-oxidoreductase (rxn00929_c), EC 1.5.1.2
   NAD + L-Proline <-> NADH + 2 H+ + 1-Pyrroline-5-carboxylate  (cytosol)
   Genes: 1580__SBML_DOTZSBML_DOT__peg_._888

6. L-Arginine iminohydrolase (rxn00395_c), EC 3.5.3.6
   H2O + L-Arginine -> NH3 + Citrulline  (cytosol)
   Genes: (1580__SBML_DOTZSBML_DOT__peg_._2027 or 1580__SBML_DOTZSBML_DOT__peg_._2127) or (1580__SBML_DOTZSBML_DOT__peg_._2027 or 1580__SBML_DOTZSBML_DOT__peg_._2127)

7. carbamoyl-phosphate:N2-acetyl-L-ornithine carbamoyltransferase (rxn05012_c), EC 2.1.3.9
   Carbamoylphosphate + N-Acetylornithine -> Phosphate + H+ + N-Acetyl-L-citrulline  (cytosol)
   Genes: 1580__SBML_DOTZSBML_DOT__peg_._2301 or 1580__SBML_DOTZSBML_DOT__peg_._516

8. 4-Aminobutyraldehyde:NAD+ oxidoreductase (rxn01459_c), EC 1.2.1.3
   H2O + NADP + 4-Aminobutanal -> NADPH + 2 H+ + GABA  (cytosol)
   Genes: 1580__SBML_DOTZSBML_DOT__peg_._1848

9. 4-Guanidinobutanoate amidinohydrolase (rxn01462_c), EC 3.5.3.7
   H2O + 4-Guanidinobutanoate <-> Urea + GABA  (cytosol)
   Genes: 1580__SBML_DOTZSBML_DOT__peg_._2491 or 1580__SBML_DOTZSBML_DOT__peg_._347

10. L-Arginine:4-aminobutanoate amidinotransferase (rxn01461_c), EC 2.1.4.1
   L-Arginine + GABA <-> Ornithine + 4-Guanidinobutanoate  (cytosol)
   Genes: 1580__SBML_DOTZSBML_DOT__peg_._2437

11. Carbamoyl-phosphate:L-ornithine carbamoyltransferase (rxn01019_c), EC 2.1.3.3
   Ornithine + Carbamoylphosphate -> Phosphate + H+ + Citrulline  (cytosol)
   Genes: 1580__SBML_DOTZSBML_DOT__peg_._2026

12. 4-aminobutanal:NAD+ 1-oxidoreductase (rxn01851_c), EC 1.2.1.-, 1.2.1.19, 1.2.1.3
   H2O + NAD + 4-Aminobutanal -> NADH + 2 H+ + GABA  (cytosol)
   Genes: 1580__SBML_DOTZSBML_DOT__peg_._1848

13. N2-succinyl-L-arginine iminohydrolase (decarboxylating) (rxn02927_c), EC 2.6.1.69, 3.5.3.23
   2 H2O + 2 H+ + N2-Succinyl-L-arginine -> CO2 + 2 NH3 + N2-Succinyl-L-ornithine  (cytosol)
   Genes: 1580__SBML_DOTZSBML_DOT__peg_._2027 or 1580__SBML_DOTZSBML_DOT__peg_._2127

14. Agmatine iminohydrolase (rxn01029_c), EC 3.5.3.12
   H2O + Agmatine -> NH3 + N-Carbamoylputrescine  (cytosol)
   Genes: 1580__SBML_DOTZSBML_DOT__peg_._639 or 1580__SBML_DOTZSBML_DOT__peg_._641